L-histidine biosynthesis in an organism or community that the file does not name
Subsystem of bin_066 (David-Lee86/min-com-choc), a genome-scale metabolic model of an organism or community that the file does not name. It holds 10 reactions and 9 genes.

1. 5-Amino-2-oxopentanoate:2-oxoglutarate aminotransferase
   L-histidinol phosphate + 2-oxoglutarate <-> 3-(imidazol-4-yl)-2-oxopropyl phosphate + L-glutamate  (cytosol)
   Genes: bin_066_contig20_505765_506757_+

2. Phosphoribosyl-ATP pyrophosphohydrolase
   1-(5-phospho-β-D-ribosyl)-ATP + H2O -> 1-(5-phospho-β-D-ribosyl)-AMP + diphosphate + H+  (cytosol)
   Genes: bin_066_contig20_505314_505649_+

3. 1-(5-phospho-D-ribosyl)-AMP 1,6-hydrolase
   1-(5-phospho-β-D-ribosyl)-AMP + H2O -> 1-(5-phospho-β-D-ribosyl)-5-[(5-phosphoribosylamino)methylideneamino]imidazole-4-carboxamide  (cytosol)
   Genes: bin_066_contig20_505314_505649_+

4. N-(5'-Phospho-D-ribosylformimino)-5-amino-1-
   1-(5-phospho-β-D-ribosyl)-5-[(5-phosphoribosylamino)methylideneamino]imidazole-4-carboxamide -> phosphoribulosylformimino-AICAR-phosphate  (cytosol)
   Genes: (bin_066_contig20_503845_504126_+) or (bin_066_contig20_504138_504302_+)

5. imidazoleglycerol-phosphate synthase
   phosphoribulosylformimino-AICAR-phosphate + L-glutamine -> H+ + L-glutamate + D-erythro-1-(imidazol-4-yl)-glycerol 3-phosphate + 5-amino-1-(5-phospho-D-ribosyl)imidazole-4-carboxamide  (cytosol)
   Genes: (bin_066_contig20_503235_503864_+) or (bin_066_contig20_504559_505317_+)

6. D-erythro-1-(Imidazol-4-yl)glycerol 3-phosphate hydro-lyase
   D-erythro-1-(imidazol-4-yl)-glycerol 3-phosphate -> 3-(imidazol-4-yl)-2-oxopropyl phosphate + H2O  (cytosol)
   Genes: bin_066_contig20_502651_503235_+

7. L-Histidinol-phosphate phosphohydrolase
   L-histidinol phosphate + H2O -> histidinol + phosphate  (cytosol)
   Genes: bin_066_contig20_498293_499144_+

8. L-Histidinol:NAD+ oxidoreductase
   histidinol + NAD+ <-> H+ + histidinal + NADH  (cytosol)

9. L-Histidinal:NAD+ oxidoreductase
   histidinal + NAD+ + H2O -> 2 H+ + L-histidine + NADH  (cytosol)

10. 1-(5-Phospho-D-ribosyl)-ATP:pyrophosphate phosphoribosyl-transferase
   1-(5-phospho-β-D-ribosyl)-ATP + diphosphate <-> ATP + 5-phospho-α-D-ribose 1-diphosphate  (cytosol)
   Genes: bin_066_contig20_500706_501350_+

Genes: bin_066_contig20_505765_506757_+, bin_066_contig20_505314_505649_+, bin_066_contig20_498293_499144_+, bin_066_contig20_503235_503864_+, bin_066_contig20_504559_505317_+, bin_066_contig20_503845_504126_+, bin_066_contig20_504138_504302_+, bin_066_contig20_502651_503235_+, bin_066_contig20_500706_501350_+